Path2Models BMID000000141907: Synthesis and degradation of ketone bodies
Organism: Caldilinea aerophila (strain DSM 14535 / JCM 11387 / NBRC 104270 / STL-6-O1)
2 reactions and 4 genes.
The model assigns no subsystems; reactions are grouped by the KEGG pathway of their KEGG reaction, so a group may be only a fragment of its pathway. Arrows are two-way because the pipeline did not curate directions.

reaction | equation | compartment | EC | gene rule | PMID
acetyl-CoA:acetoacetyl-CoA C-acetyltransferase (thioester-hydrolysing, carboxymethyl-forming) | H(+) + CoA + (3S)-3-hydroxy-3-methylglutaryl-CoA(5-) <-> acetoacetyl-CoA(4-) + H2O + acetyl-CoA(4-) | intracellular | 2.3.3.10, 4.1.3.5 | CLDAP_37790 | -
Acetyl-CoA:acetyl-CoA C-acetyltransferase | CoA + acetoacetyl-CoA(4-) <-> 2 acetyl-CoA(4-) | intracellular | 2.3.1.16, 2.3.1.9 | CLDAP_24690 or CLDAP_27990 or CLDAP_39530 | -

Genes: CLDAP_24690, CLDAP_27990, CLDAP_39530, CLDAP_37790